UDP-N-acetyl-beta-L-fucosamine biosynthesis in Fusobacterium periodonticum
Subsystem of Generated by homology with MetaCyc database (JunGeng/Microbiota-D3), a genome-scale metabolic model of Fusobacterium periodonticum. It holds 4 reactions and 3 genes.

1. UDP-N-acetylglucosamine 4,6-dehydratase;UDP-N-acetylglucosamine 4,6-dehydratase (configuration-inverting), EC 4.2.1.115
   UDP-N-acetyl-alpha-D-glucosamine => UDP-2-acetamido-2,6-dideoxy-beta-L-arabino-hex-4-ulose + H2O  (system)
   Genes: WP_008794197.1

2. UDP-2-acetamido-2,6-dideoxy-beta-L-arabino-hex-4-ulose 3-epimerase
   UDP-2-acetamido-2,6-dideoxy-beta-L-arabino-hex-4-ulose => UDP-2-acetamido-2,6-dideoxy-beta-L-lyxo-4-hexulose  (system)
   Genes: WP_008794198.1
   Evidence: PMID 12464616

3. UDP-2-acetamido-2,6-dideoxy-beta-L-talose dehydrogenase
   UDP-N-acetyl-beta-L-pneumosamine + NAD(P)+ <=> UDP-2-acetamido-2,6-dideoxy-beta-L-lyxo-4-hexulose + NADH-P-OR-NOP + H+  (system)
   Genes: WP_008794198.1
   Evidence: PMID 12464616

4. UDP-2-acetamido-2,6-dideoxy-beta-L-talose 2-epimerase, EC 5.1.3.28
   UDP-N-acetyl-beta-L-pneumosamine => UDP-N-acetyl-beta-L-fucosamine  (system)
   Genes: WP_008794199.1
   Evidence: PMID 12464616

Genes: WP_008794197.1, WP_008794199.1, WP_008794198.1